One subsystem of Shigella flexneri 2a str. 2457T SEED model (ModelSEED/ProjectNotebooks), a genome-scale metabolic model of Shigella flexneri 2a str. 2457T: 3 reactions and 3 genes.

reaction | equation | compartment | EC | gene rule | PMID
L-Rhamnose ketol-isomerase | L-Rhamnose <-> L-Rhamnulose | cytosol | 5.3.1.14 | peg.3232 | -
ATP:L-rhamnulose 1-phosphotransferase | ATP + L-Rhamnulose <-> ADP + L-Rhamnulose 1-phosphate | cytosol | 2.7.1.5 | peg.3231 | -
L-Rhamnulose-1-phosphate lactaldehyde-lyase | L-Rhamnulose 1-phosphate <-> Glycerone-phosphate + L-Lactaldehyde | cytosol | 4.1.2.19 | peg.3233 | -

Subsystem: L-rhamnose utilization